salicin biosynthesis in an organism or community that the file does not name
Subsystem of R_gnavus (DriesClose/Validation-PaRMMoSaHN), a genome-scale metabolic model of an organism or community that the file does not name. It holds 9 reactions and 3 genes.

reaction | equation | compartment | EC | gene rule | PMID
rxn00957_c0: 4-hydroxybenzaldehyde:NAD+ oxidoreductase | H2O + NAD + p-Hydroxybenzaldehyde <-> 2 H+ + NADH + 4-Hydroxybenzoate | cytosol | 1.2.1.28 | - | -
rxn01032_c0: Benzaldehyde:NAD+ oxidoreductase | H2O + NAD + Benzaldehyde <-> 2 H+ + NADH + Benzoate | cytosol | 1.2.1.28 | BPNJPA_14555 | -
rxn01597_c0: cyclohexanol:NAD+ oxidoreductase | H+ + NADH + Cyclohexanone <-> NAD + Hexalin | cytosol | 1.1.1.245 | BPNJPA_13370 | -
rxn01902_c0: Phenylethylalcohol:NAD+ oxidoreductase | NAD + 2-phenylethanol <-> H+ + NADH + alpha-Tolualdehyde | cytosol | 1.1.1.1 | BPNJPA_00800 | -
rxn02996_c0: 4-Hydroxyphenylethanol:NAD+ oxidoreductase | NAD + Tyrosol <-> H+ + NADH + 4-Hydroxyphenylacetaldehyde | cytosol | 1.1.1.1 | BPNJPA_00800 | -
rxn03601_c0: p-Methylbenzaldehyde:NADP+ oxidoreductase | H2O + NADP + p-Tolualdehyde <-> 2 H+ + NADPH + Toluate | cytosol | 1.2.1.7 | BPNJPA_14555 | -
rxn03934_c0: rxn03934 | H2O + NADP + o-Tolualdehyde <-> 2 H+ + NADPH + o-Toluate | cytosol | 1.2.1.7 | BPNJPA_14555 | -
rxn03935_c0: rxn03935 | H2O + NADP + m-Tolualdehyde <-> 2 H+ + NADPH + m-toluate | cytosol | 1.2.1.7 | BPNJPA_14555 | -
rxn07482_c0: 3-hydroxybenzaldehyde:NAD+ oxidoreductase | H2O + NAD + 3-Hydroxybenzaldehyde <-> 2 H+ + NADH + 3-Hydroxybenzoate | cytosol | 1.2.1.28 | - | -

Genes: BPNJPA_14555, BPNJPA_13370, BPNJPA_00800